Biosynthesis of secondary metabolites - Candidatus Dehalogenimonas loeffleri
KEGG pathway dlf01110
Organism: Candidatus Dehalogenimonas loeffleri (Prokaryotes > Bacteria > Chloroflexota > Dehalogenimonas)
Derived from the reference map by orthology, which does not show that the pathway is active here.
Only part of this genome's gene assignments is listed here.
Class: Pathway map

Valine/isoleucine biosynthesis, pyruvate => valine / 2-oxobutanoate => isoleucine (module M00019, complete in this genome)
1. Pyruvate <=> (S)-2-Acetolactate. (S)-2-Acetolactate + CO2 <=> 2 Pyruvate (R00226, EC 2.2.1.6). Catalysed by acetolactate synthase I/II/III large subunit: ilvB (V8247_08440); acetolactate synthase I/III small subunit: ilvN (V8247_08435).
2. (S)-2-Acetolactate <=> 3-Hydroxy-3-methyl-2-oxobutanoic acid (R05071, EC 1.1.1.86). Catalysed by ketol-acid reductoisomerase: ilvC (V8247_08430).
3. 3-Hydroxy-3-methyl-2-oxobutanoic acid <=> (R)-2,3-Dihydroxy-3-methylbutanoate. (R)-2,3-Dihydroxy-3-methylbutanoate + NADP+ <=> 3-Hydroxy-3-methyl-2-oxobutanoic acid + NADPH + H+ (R04440, EC 1.1.1.86). Catalysed by ketol-acid reductoisomerase: ilvC.
* Alternative to steps 2-3: (S)-2-Acetolactate => (R)-2,3-Dihydroxy-3-methylbutanoate. (R)-2,3-Dihydroxy-3-methylbutanoate + NADP+ <=> (S)-2-Acetolactate + NADPH + H+ (R04439, EC 1.1.1.86). Catalysed by ketol-acid reductoisomerase: ilvC.
4. (R)-2,3-Dihydroxy-3-methylbutanoate <=> 3-Methyl-2-oxobutanoic acid. (R)-2,3-Dihydroxy-3-methylbutanoate <=> 3-Methyl-2-oxobutanoic acid + H2O (R04441, EC 4.2.1.9). Catalysed by dihydroxy-acid dehydratase: ilvD (V8247_08445).
5. 3-Methyl-2-oxobutanoic acid <=> L-Valine. Reaction R01214.
6. New starting compound: 2-Oxobutanoate <=> (S)-2-Aceto-2-hydroxybutanoate. Pyruvate + 2-Oxobutanoate <=> (S)-2-Aceto-2-hydroxybutanoate + CO2 (R08648, EC 2.2.1.6). Catalysed by acetolactate synthase I/II/III large subunit: ilvB; acetolactate synthase I/III small subunit: ilvN.
7. (S)-2-Aceto-2-hydroxybutanoate <=> (R)-3-Hydroxy-3-methyl-2-oxopentanoate (R05069, EC 1.1.1.86). Catalysed by ketol-acid reductoisomerase: ilvC.
8. (R)-3-Hydroxy-3-methyl-2-oxopentanoate <=> (R)-2,3-Dihydroxy-3-methylpentanoate. (R)-2,3-Dihydroxy-3-methylpentanoate + NADP+ <=> (R)-3-Hydroxy-3-methyl-2-oxopentanoate + NADPH + H+ (R05068, EC 1.1.1.86). Catalysed by ketol-acid reductoisomerase: ilvC.
9. (R)-2,3-Dihydroxy-3-methylpentanoate <=> (S)-3-Methyl-2-oxopentanoic acid. (R)-2,3-Dihydroxy-3-methylpentanoate <=> (S)-3-Methyl-2-oxopentanoic acid + H2O (R05070, EC 4.2.1.9). Catalysed by dihydroxy-acid dehydratase: ilvD.
10. (S)-3-Methyl-2-oxopentanoic acid <=> L-Isoleucine. Reaction R02199.

Lysine biosynthesis, DAP aminotransferase pathway, aspartate => lysine (module M00527, complete in this genome)
1. L-Aspartate <=> 4-Phospho-L-aspartate. Reaction R00480.
2. 4-Phospho-L-aspartate <=> L-Aspartate 4-semialdehyde. Reaction R02291.
3. L-Aspartate 4-semialdehyde <=> (2S,4S)-4-Hydroxy-2,3,4,5-tetrahydrodipicolinate. L-Aspartate 4-semialdehyde + Pyruvate <=> (2S,4S)-4-Hydroxy-2,3,4,5-tetrahydrodipicolinate + H2O (R10147, EC 4.3.3.7). Catalysed by 4-hydroxy-tetrahydrodipicolinate synthase: dapA (V8247_07330).
4. (2S,4S)-4-Hydroxy-2,3,4,5-tetrahydrodipicolinate <=> 2,3,4,5-Tetrahydrodipicolinate. 2,3,4,5-Tetrahydrodipicolinate + NAD+ + H2O <=> (2S,4S)-4-Hydroxy-2,3,4,5-tetrahydrodipicolinate + NADH + H+ (R04198, EC 1.17.1.8). Catalysed by 4-hydroxy-tetrahydrodipicolinate reductase: dapB (V8247_07340). Alternatively: 2,3,4,5-Tetrahydrodipicolinate + NADP+ + H2O <=> (2S,4S)-4-Hydroxy-2,3,4,5-tetrahydrodipicolinate + NADPH + H+ (R04199, EC 1.17.1.8). Catalysed by 4-hydroxy-tetrahydrodipicolinate reductase: dapB.
5. 2,3,4,5-Tetrahydrodipicolinate <=> LL-2,6-Diaminoheptanedioate. Reaction R07613.
6. LL-2,6-Diaminoheptanedioate <=> meso-2,6-Diaminoheptanedioate (R02735, EC 5.1.1.7). Catalysed by diaminopimelate epimerase: dapF (V8247_08245).
7. meso-2,6-Diaminoheptanedioate <=> L-Lysine. meso-2,6-Diaminoheptanedioate <=> L-Lysine + CO2 (R00451, EC 4.1.1.20). Catalysed by diaminopimelate decarboxylase: lysA (V8247_08270).

Shikimate pathway, phosphoenolpyruvate + erythrose-4P => chorismate (module M00022, complete in this genome)
1. Phosphoenolpyruvate + D-Erythrose 4-phosphate <=> 2-Dehydro-3-deoxy-D-arabino-heptonate 7-phosphate. Phosphoenolpyruvate + D-Erythrose 4-phosphate + H2O <=> 2-Dehydro-3-deoxy-D-arabino-heptonate 7-phosphate + Orthophosphate (R01826, EC 2.5.1.54). Catalysed by 3-deoxy-7-phosphoheptulonate synthase: aroF (V8247_05295), aroF (V8247_05780).
2. 2-Dehydro-3-deoxy-D-arabino-heptonate 7-phosphate <=> 3-Dehydroquinate. 2-Dehydro-3-deoxy-D-arabino-heptonate 7-phosphate <=> 3-Dehydroquinate + Orthophosphate (R03083, EC 4.2.3.4). Catalysed by 3-dehydroquinate synthase: aroB (V8247_05775).
3. 3-Dehydroquinate <=> 3-Dehydroshikimate. Reaction R03084.
4. 3-Dehydroshikimate <=> Shikimate. Reaction R02413.
5. Shikimate <=> Shikimate 3-phosphate. Reaction R02412.
6. Shikimate 3-phosphate <=> 5-O-(1-Carboxyvinyl)-3-phosphoshikimate. Phosphoenolpyruvate + Shikimate 3-phosphate <=> Orthophosphate + 5-O-(1-Carboxyvinyl)-3-phosphoshikimate (R03460, EC 2.5.1.19). Catalysed by 3-phosphoshikimate 1-carboxyvinyltransferase: aroA (V8247_05755).
7. 5-O-(1-Carboxyvinyl)-3-phosphoshikimate <=> Chorismate. 5-O-(1-Carboxyvinyl)-3-phosphoshikimate <=> Chorismate + Orthophosphate (R01714, EC 4.2.3.5). Catalysed by chorismate synthase: aroC (V8247_05750).

Tryptophan biosynthesis, chorismate => tryptophan (module M00023, complete in this genome)
1. Chorismate <=> Anthranilate. Chorismate + Ammonia <=> Anthranilate + Pyruvate + H2O (R00985, EC 4.1.3.27). Catalysed by anthranilate synthase component I: trpE (V8247_07090). Alternatively: Chorismate + L-Glutamine <=> Anthranilate + Pyruvate + L-Glutamate (R00986, EC 4.1.3.27). Catalysed by anthranilate synthase component I: trpE.
2. Anthranilate <=> N-(5-Phospho-D-ribosyl)anthranilate. Reaction R01073.
3. N-(5-Phospho-D-ribosyl)anthranilate <=> 1-(2-Carboxyphenylamino)-1-deoxy-D-ribulose 5-phosphate. Reaction R03509.
4. 1-(2-Carboxyphenylamino)-1-deoxy-D-ribulose 5-phosphate <=> Indoleglycerol phosphate. 1-(2-Carboxyphenylamino)-1-deoxy-D-ribulose 5-phosphate <=> Indoleglycerol phosphate + CO2 + H2O (R03508, EC 4.1.1.48). Catalysed by indole-3-glycerol phosphate synthase: trpC (V8247_07105).
5. Indoleglycerol phosphate <=> L-Tryptophan. L-Serine + Indoleglycerol phosphate <=> L-Tryptophan + D-Glyceraldehyde 3-phosphate + H2O (R02722, EC 4.2.1.20). Catalysed by tryptophan synthase alpha chain: trpA (V8247_07120); tryptophan synthase beta chain: trpB (V8247_07115); tryptophan synthase beta chain: V8247_08530.

Cysteine biosynthesis, serine => cysteine (module M00021, complete in this genome)
1. L-Serine <=> O-Acetyl-L-serine. L-Serine + Acetyl-CoA <=> O-Acetyl-L-serine + CoA (R00586, EC 2.3.1.30). Catalysed by serine O-acetyltransferase: cysE (V8247_05260).
2. O-Acetyl-L-serine + Hydrogen sulfide <=> L-Cysteine. O-Acetyl-L-serine + Hydrogen sulfide <=> L-Cysteine + Acetate (R00897, EC 2.5.1.47). Catalysed by cysteine synthase: cysK (V8247_03835), cysK (V8247_06520).

Histidine biosynthesis, PRPP => histidine (module M00026, partly present)
1. 5-Phospho-alpha-D-ribose 1-diphosphate <=> 1-(5-Phospho-D-ribosyl)-ATP. 1-(5-Phospho-D-ribosyl)-ATP + Diphosphate <=> ATP + 5-Phospho-alpha-D-ribose 1-diphosphate (R01071, EC 2.4.2.17). Catalysed by ATP phosphoribosyltransferase: hisG (V8247_08505).
2. 1-(5-Phospho-D-ribosyl)-ATP <=> Phosphoribosyl-AMP. Reaction R04035.
3. Phosphoribosyl-AMP <=> 5-(5-Phospho-D-ribosylaminoformimino)-1-(5-phosphoribosyl)-imidazole-4-carboxamide. Phosphoribosyl-AMP + H2O <=> 5-(5-Phospho-D-ribosylaminoformimino)-1-(5-phosphoribosyl)-imidazole-4-carboxamide (R04037, EC 3.5.4.19). Catalysed by phosphoribosyl-AMP cyclohydrolase: hisI (V8247_01825).
4. 5-(5-Phospho-D-ribosylaminoformimino)-1-(5-phosphoribosyl)-imidazole-4-carboxamide <=> N-(5'-Phospho-D-1'-ribulosylformimino)-5-amino-1-(5''-phospho-D-ribosyl)-4-imidazolecarboxamide (R04640, EC 5.3.1.16). Catalysed by phosphoribosylformimino-5-aminoimidazole carboxamide ribotide isomerase: hisA (V8247_01820).
5. N-(5'-Phospho-D-1'-ribulosylformimino)-5-amino-1-(5''-phospho-D-ribosyl)-4-imidazolecarboxamide <=> D-erythro-1-(Imidazol-4-yl)glycerol 3-phosphate. N-(5'-Phospho-D-1'-ribulosylformimino)-5-amino-1-(5''-phospho-D-ribosyl)-4-imidazolecarboxamide + L-Glutamine <=> D-erythro-1-(Imidazol-4-yl)glycerol 3-phosphate + 1-(5'-Phosphoribosyl)-5-amino-4-imidazolecarboxamide + L-Glutamate (R04558, EC 4.3.2.10). Catalysed by imidazole glycerol-phosphate synthase subunit HisF: hisF (V8247_01025); imidazole glycerol-phosphate synthase subunit HisH: hisH (V8247_01040).
6. D-erythro-1-(Imidazol-4-yl)glycerol 3-phosphate <=> 3-(Imidazol-4-yl)-2-oxopropyl phosphate. D-erythro-1-(Imidazol-4-yl)glycerol 3-phosphate <=> 3-(Imidazol-4-yl)-2-oxopropyl phosphate + H2O (R03457, EC 4.2.1.19). Catalysed by imidazoleglycerol-phosphate dehydratase: hisB (V8247_08490).
7. 3-(Imidazol-4-yl)-2-oxopropyl phosphate <=> L-Histidinol phosphate. L-Histidinol phosphate + 2-Oxoglutarate <=> 3-(Imidazol-4-yl)-2-oxopropyl phosphate + L-Glutamate (R03243, EC 2.6.1.9). Catalysed by histidinol-phosphate aminotransferase: hisC (V8247_08495).
8. L-Histidinol phosphate <=> L-Histidinol. Reaction R03013.
9. L-Histidinol <=> L-Histidinal. L-Histidinol + NAD+ <=> L-Histidinal + NADH + H+ (R03012, EC 1.1.1.23). Catalysed by histidinol dehydrogenase: hisD (V8247_08500).
10. L-Histidinal <=> L-Histidine. L-Histidinal + H2O + NAD+ <=> L-Histidine + NADH + H+ (R01163, EC 1.1.1.23). Catalysed by histidinol dehydrogenase: hisD.

C5 isoprenoid biosynthesis, non-mevalonate pathway (module M00096, partly present)
1. D-Glyceraldehyde 3-phosphate + Pyruvate <=> 1-Deoxy-D-xylulose 5-phosphate. Pyruvate + D-Glyceraldehyde 3-phosphate <=> 1-Deoxy-D-xylulose 5-phosphate + CO2 (R05636, EC 2.2.1.7). Catalysed by 1-deoxy-D-xylulose-5-phosphate synthase: dxs (V8247_08220).
2. 1-Deoxy-D-xylulose 5-phosphate <=> 2-C-Methyl-D-erythritol 4-phosphate. 2-C-Methyl-D-erythritol 4-phosphate + NADP+ <=> 1-Deoxy-D-xylulose 5-phosphate + NADPH + H+ (R05688, EC 1.1.1.267). Catalysed by 1-deoxy-D-xylulose-5-phosphate reductoisomerase: dxr (V8247_05620).
3. 2-C-Methyl-D-erythritol 4-phosphate <=> 4-(Cytidine 5'-diphospho)-2-C-methyl-D-erythritol. 2-C-Methyl-D-erythritol 4-phosphate + CTP <=> 4-(Cytidine 5'-diphospho)-2-C-methyl-D-erythritol + Diphosphate (R05633, EC 2.7.7.60). Catalysed by 2-C-methyl-D-erythritol 4-phosphate cytidylyltransferase: ispD (V8247_04475).
4. 4-(Cytidine 5'-diphospho)-2-C-methyl-D-erythritol <=> 2-Phospho-4-(cytidine 5'-diphospho)-2-C-methyl-D-erythritol. 4-(Cytidine 5'-diphospho)-2-C-methyl-D-erythritol + ATP <=> 2-Phospho-4-(cytidine 5'-diphospho)-2-C-methyl-D-erythritol + ADP (R05634, EC 2.7.1.148). Catalysed by 4-diphosphocytidyl-2-C-methyl-D-erythritol kinase: ispE (V8247_02560).
5. 2-Phospho-4-(cytidine 5'-diphospho)-2-C-methyl-D-erythritol <=> 2-C-Methyl-D-erythritol 2,4-cyclodiphosphate. 2-Phospho-4-(cytidine 5'-diphospho)-2-C-methyl-D-erythritol <=> 2-C-Methyl-D-erythritol 2,4-cyclodiphosphate + CMP (R05637, EC 4.6.1.12). Catalysed by 2-C-methyl-D-erythritol 2,4-cyclodiphosphate synthase: ispF (V8247_04470).
6. 2-C-Methyl-D-erythritol 2,4-cyclodiphosphate <=> 1-Hydroxy-2-methyl-2-butenyl 4-diphosphate. 2-C-Methyl-D-erythritol 2,4-cyclodiphosphate + 2 Reduced ferredoxin <=> 1-Hydroxy-2-methyl-2-butenyl 4-diphosphate + H2O + 2 Oxidized ferredoxin (R08689, EC 1.17.7.1). Catalysed by (E)-4-hydroxy-3-methylbut-2-enyl-diphosphate synthase: ispG (V8247_05605). Alternatively: 1-Hydroxy-2-methyl-2-butenyl 4-diphosphate + H2O + Oxidized flavodoxin <=> 2-C-Methyl-D-erythritol 2,4-cyclodiphosphate + Reduced flavodoxin (R10859, EC 1.17.7.3). Catalysed by (E)-4-hydroxy-3-methylbut-2-enyl-diphosphate synthase: ispG.
7. 1-Hydroxy-2-methyl-2-butenyl 4-diphosphate <=> Isopentenyl diphosphate. 1-Hydroxy-2-methyl-2-butenyl 4-diphosphate + 2 Reduced ferredoxin + 2 H+ <=> Isopentenyl diphosphate + 2 Oxidized ferredoxin + H2O (R05884, EC 1.17.7.4). Catalysed by 4-hydroxy-3-methylbut-2-en-1-yl diphosphate reductase: ispH (V8247_05850).
8. Isopentenyl diphosphate <=> Dimethylallyl diphosphate. Reaction R01123.

Heme biosynthesis, plants and bacteria, glutamate => heme (module M00121, partly present)
1. L-Glutamate <=> L-Glutamyl-tRNA(Glu). tRNA(Glu) + L-Glutamate + ATP <=> L-Glutamyl-tRNA(Glu) + Diphosphate + AMP (R05578, EC 6.1.1.17). Catalysed by glutamyl-tRNA synthetase: gltX (V8247_05130).
2. L-Glutamyl-tRNA(Glu) <=> (S)-4-Amino-5-oxopentanoate. L-Glutamyl-tRNA(Glu) + NADPH + H+ <=> (S)-4-Amino-5-oxopentanoate + tRNA(Glu) + NADP+ (R04109, EC 1.2.1.70). Catalysed by glutamyl-tRNA reductase: hemA (V8247_01965), hemA (V8247_06935).
3. (S)-4-Amino-5-oxopentanoate <=> 5-Aminolevulinate. 5-Aminolevulinate <=> (S)-4-Amino-5-oxopentanoate (R02272, EC 5.4.3.8). Catalysed by glutamate-1-semialdehyde 2,1-aminomutase: hemL (V8247_06955).
4. 5-Aminolevulinate <=> Porphobilinogen. 2 5-Aminolevulinate <=> Porphobilinogen + 2 H2O (R00036, EC 4.2.1.24). Catalysed by porphobilinogen synthase: hemB (V8247_06950).
5. Porphobilinogen <=> Hydroxymethylbilane. 4 Porphobilinogen + H2O <=> Hydroxymethylbilane + 4 Ammonia (R00084, EC 2.5.1.61). Catalysed by hydroxymethylbilane synthase: hemC (V8247_06940).
6. Hydroxymethylbilane <=> Uroporphyrinogen III. Hydroxymethylbilane <=> Uroporphyrinogen III + H2O (R03165, EC 4.2.1.75). Catalysed by uroporphyrinogen III methyltransferase / synthase: cobA (V8247_06945).
7. Uroporphyrinogen III <=> Coproporphyrinogen III. Reaction R03197.
8. Coproporphyrinogen III <=> Protoporphyrinogen IX. Reaction R03220 or R06895.
9. Protoporphyrinogen IX => Protoporphyrin. Reaction R03222 or R09489 or R12605.
10. Protoporphyrin <=> Heme. Reaction R00310.

Pantothenate biosynthesis, valine/L-aspartate => pantothenate (module M00119, partly present)
1. L-Valine <=> 3-Methyl-2-oxobutanoic acid. Reaction R01214.
2. 3-Methyl-2-oxobutanoic acid <=> 2-Dehydropantoate. 5,10-Methylenetetrahydrofolate + 3-Methyl-2-oxobutanoic acid + H2O <=> Tetrahydrofolate + 2-Dehydropantoate (R01226, EC 2.1.2.11). Catalysed by 3-methyl-2-oxobutanoate hydroxymethyltransferase: panB (V8247_07770).
3. 2-Dehydropantoate <=> (R)-Pantoate. Reaction R02472.
4. New starting compound: L-Aspartate <=> beta-Alanine. L-Aspartate <=> beta-Alanine + CO2 (R00489, EC 4.1.1.11). Catalysed by aspartate 1-decarboxylase: panD (V8247_07775).
5. (R)-Pantoate + beta-Alanine <=> Pantothenate. ATP + (R)-Pantoate + beta-Alanine <=> AMP + Diphosphate + Pantothenate (R02473, EC 6.3.2.1). Catalysed by pantoate--beta-alanine ligase: panC (V8247_07765).

Ornithine-ammonia cycle (module M00978, partly present)
1. Ammonia <=> L-Glutamine. Reaction R00253.
2. L-Glutamine <=> Carbamoyl phosphate. 2 ATP + L-Glutamine + HCO3- + H2O <=> 2 ADP + Orthophosphate + L-Glutamate + Carbamoyl phosphate (R00575, EC 6.3.5.5). Catalysed by carbamoyl-phosphate synthase large subunit: carB (V8247_00425); carbamoyl-phosphate synthase small subunit: carA (V8247_00420).
3. Carbamoyl phosphate <=> L-Citrulline. Carbamoyl phosphate + L-Ornithine <=> Orthophosphate + L-Citrulline (R01398, EC 2.1.3.3). Catalysed by ornithine carbamoyltransferase: argF (V8247_05155).
4. L-Citrulline <=> N-(L-Arginino)succinate. Reaction R01954.
5. N-(L-Arginino)succinate <=> L-Arginine. N-(L-Arginino)succinate <=> Fumarate + L-Arginine (R01086, EC 4.3.2.1). Catalysed by argininosuccinate lyase: argH (V8247_00510).
6. L-Arginine <=> CO2 + Ammonia. Reaction R13308.

Further reactions
* Glycine <=> L-Serine. 5,10-Methylenetetrahydrofolate + Glycine + H2O <=> Tetrahydrofolate + L-Serine (R00945, EC 2.1.2.1). Catalysed by glycine hydroxymethyltransferase: glyA (V8247_01800).
* 2,5-Diamino-6-(5-phospho-D-ribosylamino)pyrimidin-4(3H)-one <=> 5-Amino-6-(5'-phosphoribosylamino)uracil. 2,5-Diamino-6-(5-phospho-D-ribosylamino)pyrimidin-4(3H)-one + H2O <=> 5-Amino-6-(5'-phosphoribosylamino)uracil + Ammonia (R03459, EC 3.5.4.26). Catalysed by diaminohydroxyphosphoribosylaminopyrimidine deaminase / 5-amino-6-(5-phosphoribosylamino)uracil reductase: ribD (V8247_07250).
* 5-Amino-6-(5'-phosphoribosylamino)uracil <=> 5-Amino-6-(5'-phospho-D-ribitylamino)uracil. 5-Amino-6-(5'-phospho-D-ribitylamino)uracil + NADP+ <=> 5-Amino-6-(5'-phosphoribosylamino)uracil + NADPH + H+ (R03458, EC 1.1.1.193). Catalysed by diaminohydroxyphosphoribosylaminopyrimidine deaminase / 5-amino-6-(5-phosphoribosylamino)uracil reductase: ribD.
* 5-Amino-6-(1-D-ribitylamino)uracil + L-3,4-Dihydroxybutan-2-one 4-phosphate <=> 6,7-Dimethyl-8-(D-ribityl)lumazine. 5-Amino-6-(1-D-ribitylamino)uracil + L-3,4-Dihydroxybutan-2-one 4-phosphate <=> 6,7-Dimethyl-8-(D-ribityl)lumazine + 2 H2O + Orthophosphate (R04457, EC 2.5.1.78). Catalysed by 6,7-dimethyl-8-ribityllumazine synthase: ribE (V8247_07235).
* D-Fructose 6-phosphate <=> D-Mannose 6-phosphate. D-Mannose 6-phosphate <=> D-Fructose 6-phosphate (R00772, EC 5.3.1.8). Catalysed by glucose/mannose-6-phosphate isomerase: V8247_01460.
* Uroporphyrinogen III <=> Precorrin 2. 2 S-Adenosyl-L-methionine + Uroporphyrinogen III <=> 2 S-Adenosyl-L-homocysteine + Precorrin 2 (R03194, EC 2.1.1.107). Catalysed by uroporphyrinogen III methyltransferase / synthase: cobA.
* Indoleglycerol phosphate <=> Indole. Indoleglycerol phosphate <=> Indole + D-Glyceraldehyde 3-phosphate (R02340, EC 4.2.1.20). Catalysed by tryptophan synthase alpha chain: trpA; tryptophan synthase beta chain: trpB; tryptophan synthase beta chain: V8247_08530.
* L-Methionine <=> S-Adenosyl-L-methionine. Orthophosphate + Diphosphate + S-Adenosyl-L-methionine <=> ATP + L-Methionine + H2O (R00177, EC 2.5.1.6). Catalysed by S-adenosylmethionine synthetase: metK (V8247_01450).
* (S)-Malate <=> Oxaloacetate. (S)-Malate + NAD+ <=> Oxaloacetate + NADH + H+ (R00342, EC 1.1.1.37). Catalysed by malate dehydrogenase: mdh (V8247_06395).
* ADP-glucose <=> Amylose. ADP-glucose + Amylose <=> ADP + Amylose (R02421, EC 2.4.1.21). Catalysed by starch synthase: glgA (V8247_00845).
* Amylose <=> Starch (R02110, EC 2.4.1.18). Catalysed by 1,4-alpha-glucan branching enzyme: glgB (V8247_07680).
* O-Phospho-L-homoserine <=> L-Threonine. O-Phospho-L-homoserine + H2O <=> L-Threonine + Orthophosphate (R01466, EC 4.2.3.1). Catalysed by threonine synthase: thrC (V8247_00870).
* D-Glucose 1-phosphate <=> dTDP-glucose. dTTP + D-Glucose 1-phosphate <=> Diphosphate + dTDP-glucose (R02328, EC 2.7.7.24). Catalysed by UDP-N-acetylglucosamine diphosphorylase / glucose-1-phosphate thymidylyltransferase / UDP-N-acetylgalactosamine diphosphorylase / glucosamine-1-phosphate N-acetyltransferase / galactosamine-1-phosphate N-acetyltransferase: glmU (V8247_07615).
* Chorismate <=> Prephenate (R01715, EC 5.4.99.5). Catalysed by chorismate mutase / prephenate dehydratase: pheA (V8247_05745).
* Prephenate <=> Phenylpyruvate. Prephenate <=> Phenylpyruvate + H2O + CO2 (R01373, EC 4.2.1.51). Catalysed by prephenate dehydratase: pheA (V8247_02720); chorismate mutase / prephenate dehydratase: pheA.
* Phenylpyruvate <=> L-Phenylalanine. L-Phenylalanine + 2-Oxoglutarate <=> Phenylpyruvate + L-Glutamate (R00694, EC 2.6.1.9). Catalysed by histidinol-phosphate aminotransferase: hisC.
* (2R,3S)-3-Isopropylmalate <=> (2S)-2-Isopropyl-3-oxosuccinate. (2R,3S)-3-Isopropylmalate + NAD+ <=> (2S)-2-Isopropyl-3-oxosuccinate + NADH + H+ (R04426, EC 1.1.1.85). Catalysed by 3-isopropylmalate dehydrogenase: leuB (V8247_08405).
* L-Arogenate <=> L-Phenylalanine. L-Arogenate <=> L-Phenylalanine + H2O + CO2 (R00691, EC 4.2.1.51). Catalysed by prephenate dehydratase: pheA; chorismate mutase / prephenate dehydratase: pheA.
* trans,trans-Farnesyl diphosphate <=> di-trans,poly-cis-Undecaprenyl diphosphate. trans,trans-Farnesyl diphosphate + 8 Isopentenyl diphosphate <=> di-trans,poly-cis-Undecaprenyl diphosphate + 8 Diphosphate (R06447, EC 2.5.1.31). Catalysed by undecaprenyl diphosphate synthase: uppS (V8247_05645).
* Acyl-carrier protein + Malonyl-CoA <=> Malonyl-[acyl-carrier protein]. Malonyl-CoA + Acyl-carrier protein <=> CoA + Malonyl-[acyl-carrier protein] (R01626, EC 2.3.1.39). Catalysed by [acyl-carrier-protein] S-malonyltransferase: fabD (V8247_06130).
* Acetate <=> Acetyl-CoA. ATP + Acetate + CoA <=> AMP + Diphosphate + Acetyl-CoA (R00235, EC 6.2.1.1). Catalysed by acetyl-CoA synthetase: acs (V8247_01105).
* Malonyl-CoA <=> Dodecanoyl-[acyl-carrier protein]. Malonyl-CoA + Acetyl-CoA <=> Dodecanoyl-[acyl-carrier protein] (R11671). Catalysed by [acyl-carrier-protein] S-malonyltransferase: fabD.
* Pyruvate <=> Phosphoenolpyruvate. ATP + Pyruvate <=> ADP + Phosphoenolpyruvate (R00200, EC 2.7.1.40). Catalysed by pyruvate kinase: pyk (V8247_00590).
* Pyruvate <=> Acetyl-CoA. 2 Reduced ferredoxin + Acetyl-CoA + CO2 + 2 H+ <=> 2 Oxidized ferredoxin + Pyruvate + CoA (R01196, EC 1.2.7.1, 1.2.7.11). Catalysed by pyruvate ferredoxin oxidoreductase beta subunit: porB (V8247_08875); 2-oxoglutarate/2-oxoacid ferredoxin oxidoreductase subunit alpha: V8247_06240.
* L-Tyrosine <=> 3-(4-Hydroxyphenyl)pyruvate. L-Tyrosine + 2-Oxoglutarate <=> 3-(4-Hydroxyphenyl)pyruvate + L-Glutamate (R00734, EC 2.6.1.9). Catalysed by histidinol-phosphate aminotransferase: hisC.
* Dimethylallyl diphosphate <=> tRNA containing 6-isopentenyladenosine. Dimethylallyl diphosphate + tRNA adenine <=> Diphosphate + tRNA containing 6-isopentenyladenosine (R01122, EC 2.5.1.75). Catalysed by tRNA dimethylallyltransferase: miaA (V8247_08240).
* Dimethylallyl diphosphate <=> 1-Hydroxy-2-methyl-2-butenyl 4-diphosphate. Dimethylallyl diphosphate + 2 Oxidized ferredoxin + H2O <=> 1-Hydroxy-2-methyl-2-butenyl 4-diphosphate + 2 Reduced ferredoxin + 2 H+ (R08210, EC 1.17.7.4). Catalysed by 4-hydroxy-3-methylbut-2-en-1-yl diphosphate reductase: ispH.
* (S)-2-Acetolactate <=> (R)-Acetoin. (S)-2-Acetolactate <=> (R)-Acetoin + CO2 (R02948, EC 4.1.1.5). Catalysed by acetolactate decarboxylase: budA (V8247_07005).
* 2-Oxoglutarate <=> Succinyl-CoA. 2 Reduced ferredoxin + Succinyl-CoA + CO2 + 2 H+ <=> 2 Oxidized ferredoxin + 2-Oxoglutarate + CoA (R01197, EC 1.2.7.11, 1.2.7.3). Catalysed by 2-oxoglutarate/2-oxoacid ferredoxin oxidoreductase subunit alpha: V8247_06240.
* L-Glutamate <=> 2-Oxoglutarate. 2 L-Glutamate + NADP+ <=> L-Glutamine + 2-Oxoglutarate + NADPH + H+ (R00114, EC 1.4.1.13). Catalysed by glutamate synthase (NADPH) small chain: gltA (V8247_02105).
* L-Glutamate <=> L-Glutamyl 5-phosphate. ATP + L-Glutamate <=> ADP + L-Glutamyl 5-phosphate (R00239, EC 2.7.2.11). Catalysed by glutamate 5-kinase: proB (V8247_06160).
* N-Acetyl-L-glutamate <=> N-Acetyl-L-glutamate 5-phosphate. ATP + N-Acetyl-L-glutamate <=> ADP + N-Acetyl-L-glutamate 5-phosphate (R02649, EC 2.7.2.8). Catalysed by acetylglutamate kinase: argB (V8247_00475).
* L-Glutamate + L-Aspartate 4-semialdehyde <=> 2-Oxoglutarate + L-2,4-Diaminobutanoate (R06977, EC 2.6.1.76). Catalysed by diaminobutyrate-2-oxoglutarate transaminase: ectB (V8247_03665).
* 3-Phospho-D-glycerate <=> 3-Phosphonooxypyruvate. 3-Phospho-D-glycerate + NAD+ <=> 3-Phosphonooxypyruvate + NADH + H+ (R01513, EC 1.1.1.95). Catalysed by D-3-phosphoglycerate dehydrogenase / 2-oxoglutarate reductase: serA (V8247_08005).
* L-Cystathionine <=> L-Cysteine. L-Cystathionine + H2O <=> L-Cysteine + Ammonia + 2-Oxobutanoate (R01001, EC 4.4.1.1). Catalysed by cystathionine gamma-lyase: V8247_03840.
* 2-Phospho-D-glycerate <=> Phosphoenolpyruvate. 2-Phospho-D-glycerate <=> Phosphoenolpyruvate + H2O (R00658, EC 4.2.1.11). Catalysed by enolase 1/2/3: eno (V8247_00165).
* Ammonia <=> L-Glutamine. L-Glutamine + H2O <=> L-Glutamate + Ammonia (R00256, EC 3.5.1.2, 6.3.5.5). Catalysed by carbamoyl-phosphate synthase large subunit: carB; carbamoyl-phosphate synthase small subunit: carA; phosphoribosylformylglycinamidine synthase subunit PurQ / glutaminase: purQ (V8247_02070).
* L-Proline <=> (S)-1-Pyrroline-5-carboxylate. L-Proline + NAD+ <=> (S)-1-Pyrroline-5-carboxylate + NADH + H+ (R01248, EC 1.5.1.2). Catalysed by pyrroline-5-carboxylate reductase: proC (V8247_01855).
* L-Proline <=> (S)-1-Pyrroline-5-carboxylate. L-Proline + NADP+ <=> (S)-1-Pyrroline-5-carboxylate + NADPH + H+ (R01251, EC 1.5.1.2). Catalysed by pyrroline-5-carboxylate reductase: proC.
* ADP <=> ATP. ATP + NDP <=> ADP + Nucleoside triphosphate (R00331, EC 2.7.4.6). Catalysed by nucleoside-diphosphate kinase: ndk (V8247_01765).
* N-Acetyl-L-glutamate 5-semialdehyde <=> N-Acetyl-L-glutamate 5-phosphate. N-Acetyl-L-glutamate 5-semialdehyde + Orthophosphate + NADP+ <=> N-Acetyl-L-glutamate 5-phosphate + NADPH + H+ (R03443, EC 1.2.1.38). Catalysed by N-acetyl-gamma-glutamyl-phosphate reductase: argC (V8247_01745).
* sn-Glycerol 3-phosphate <=> Glycerone phosphate. sn-Glycerol 3-phosphate + NAD+ <=> Glycerone phosphate + NADH + H+ (R00842, EC 1.1.1.94). Catalysed by glycerol-3-phosphate dehydrogenase (NAD(P)+): V8247_05170.
* sn-Glycerol 3-phosphate <=> Glycerone phosphate. sn-Glycerol 3-phosphate + NADP+ <=> Glycerone phosphate + NADPH + H+ (R00844, EC 1.1.1.94). Catalysed by glycerol-3-phosphate dehydrogenase (NAD(P)+): V8247_05170.
* D-Fructose 1,6-bisphosphate <=> Glycerone phosphate + D-Glyceraldehyde 3-phosphate (R01068, EC 4.1.2.13). Catalysed by fructose 1,6-bisphosphate aldolase/phosphatase: fbp (V8247_01120).
* D-Glyceraldehyde 3-phosphate <=> Glycerone phosphate (R01015, EC 5.3.1.1). Catalysed by triosephosphate isomerase (TIM): tpiA (V8247_08235).
* D-Glyceraldehyde 3-phosphate <=> 3-Phospho-D-glyceroyl phosphate. D-Glyceraldehyde 3-phosphate + Orthophosphate + NAD+ <=> 3-Phospho-D-glyceroyl phosphate + NADH + H+ (R01061, EC 1.2.1.12). Catalysed by glyceraldehyde 3-phosphate dehydrogenase (phosphorylating): gap (V8247_00175).
* D-Glyceraldehyde 3-phosphate + D-Fructose 6-phosphate <=> D-Erythrose 4-phosphate + D-Xylulose 5-phosphate. D-Fructose 6-phosphate + D-Glyceraldehyde 3-phosphate <=> D-Erythrose 4-phosphate + D-Xylulose 5-phosphate (R01067, EC 2.2.1.1). Catalysed by transketolase: tkt (V8247_07660).
* D-Glyceraldehyde 3-phosphate + Sedoheptulose 7-phosphate <=> D-Xylulose 5-phosphate + D-Ribose 5-phosphate. Sedoheptulose 7-phosphate + D-Glyceraldehyde 3-phosphate <=> D-Ribose 5-phosphate + D-Xylulose 5-phosphate (R01641, EC 2.2.1.1). Catalysed by transketolase: tkt.
* D-Ribose 5-phosphate <=> D-Ribulose 5-phosphate (R01056, EC 5.3.1.6). Catalysed by ribose 5-phosphate isomerase B: rpiB (V8247_07655), rpiB (V8247_08450).
* D-Glyceraldehyde 3-phosphate + Sedoheptulose 7-phosphate <=> D-Erythrose 4-phosphate + D-Fructose 6-phosphate. Sedoheptulose 7-phosphate + D-Glyceraldehyde 3-phosphate <=> D-Erythrose 4-phosphate + D-Fructose 6-phosphate (R08575, EC 2.2.1.2). Catalysed by transaldolase: fsa (V8247_03000).
* D-Fructose 6-phosphate <=> D-Fructose 1,6-bisphosphate. D-Fructose 1,6-bisphosphate + H2O <=> D-Fructose 6-phosphate + Orthophosphate (R00762, EC 3.1.3.11). Catalysed by fructose 1,6-bisphosphate aldolase/phosphatase: fbp.
* Indole <=> L-Tryptophan. L-Serine + Indole <=> L-Tryptophan + H2O (R00674, EC 4.2.1.20). Catalysed by tryptophan synthase alpha chain: trpA; tryptophan synthase beta chain: trpB; tryptophan synthase beta chain: V8247_08530.
* alpha-D-Glucose 6-phosphate <=> beta-D-Glucose 6-phosphate (R02739, EC 5.3.1.9). Catalysed by glucose/mannose-6-phosphate isomerase: V8247_01460.
* 6-Phospho-D-gluconate <=> D-Ribulose 5-phosphate. 6-Phospho-D-gluconate + NADP+ <=> D-Ribulose 5-phosphate + CO2 + NADPH + H+ (R01528, EC 1.1.1.44). Catalysed by 6-phosphogluconate dehydrogenase: gnd (V8247_00305).
* 6-Phospho-D-gluconate <=> D-Ribulose 5-phosphate. 6-Phospho-D-gluconate + NAD+ <=> D-Ribulose 5-phosphate + CO2 + NADH + H+ (R10221, EC 1.1.1.343). Catalysed by 6-phosphogluconate dehydrogenase: gnd.
* alpha-D-Glucose 6-phosphate <=> beta-D-Fructose 6-phosphate (R02740, EC 5.3.1.9). Catalysed by glucose/mannose-6-phosphate isomerase: V8247_01460.
* alpha-D-Glucose 6-phosphate <=> D-Fructose 6-phosphate (R13199, EC 5.3.1.9). Catalysed by glucose/mannose-6-phosphate isomerase: V8247_01460.
* D-Glucose 6-phosphate <=> D-Glucose. ATP + D-Glucose <=> ADP + D-Glucose 6-phosphate (R00299, EC 2.7.1.2). Catalysed by glucokinase: V8247_03375.
* D-Glucose <=> D-Glucono-1,5-lactone. D-Glucose + NADP+ <=> D-Glucono-1,5-lactone + NADPH + H+ (R07147, EC 1.1.1.359). Catalysed by aldose 1-dehydrogenase [NAD(P)+]: V8247_00310.
* D-Glucose 6-phosphate <=> D-Fructose 6-phosphate (R00771, EC 5.3.1.9). Catalysed by glucose/mannose-6-phosphate isomerase: V8247_01460.
* D-Glucose 6-phosphate <=> 1D-myo-Inositol 3-phosphate (R07324, EC 5.5.1.4). Catalysed by myo-inositol-1-phosphate synthase: V8247_07305.
* Starch <=> D-Glucose 1-phosphate. Starch + Orthophosphate <=> Amylose + D-Glucose 1-phosphate (R02111, EC 2.4.1.1). Catalysed by glycogen phosphorylase: glgP (V8247_07690); 4-alpha-glucanotransferase: malQ (V8247_07685).
* Aminofructose 6-phosphate <=> Iminoerythrose 4-phosphate. Aminofructose 6-phosphate + D-Ribose 5-phosphate <=> Iminoerythrose 4-phosphate + Sedoheptulose 7-phosphate (R06590, EC 2.2.1.1). Catalysed by transketolase: tkt.
* IMP <=> 1-(5'-Phosphoribosyl)-5-formamido-4-imidazolecarboxamide. IMP + H2O <=> 1-(5'-Phosphoribosyl)-5-formamido-4-imidazolecarboxamide (R01127, EC 3.5.4.10). Catalysed by phosphoribosylaminoimidazolecarboxamide formyltransferase / IMP cyclohydrolase: purH (V8247_03035).
* Xanthosine 5'-phosphate <=> Xanthine. Xanthosine 5'-phosphate + Diphosphate <=> Xanthine + 5-Phospho-alpha-D-ribose 1-diphosphate (R02142, EC 2.4.2.8). Catalysed by hypoxanthine phosphoribosyltransferase: hpt (V8247_07840).
* Xanthosine 5'-phosphate <=> Xanthosine. Xanthosine 5'-phosphate + H2O <=> Xanthosine + Orthophosphate (R02719, EC 3.1.3.5). Catalysed by 5'/3'-nucleotidase: surE (V8247_07785).
* 5-Phosphoribosylamine <=> 5-Phospho-alpha-D-ribose 1-diphosphate. 5-Phosphoribosylamine + Diphosphate + L-Glutamate <=> L-Glutamine + 5-Phospho-alpha-D-ribose 1-diphosphate + H2O (R01072, EC 2.4.2.14). Catalysed by amidophosphoribosyltransferase: purF (V8247_06585).
* beta-D-Glucose <=> beta-D-Glucose 6-phosphate. ATP + beta-D-Glucose <=> ADP + beta-D-Glucose 6-phosphate (R01600, EC 2.7.1.2). Catalysed by glucokinase: V8247_03375.
* Apo-[acyl-carrier protein] <=> Acyl-carrier protein. CoA + Apo-[acyl-carrier protein] <=> Adenosine 3',5'-bisphosphate + Acyl-carrier protein (R01625, EC 2.7.8.7). Catalysed by holo-[acyl-carrier protein] synthase: acpS (V8247_05795).
* alpha-D-Glucose <=> alpha-D-Glucose 6-phosphate. ATP + alpha-D-Glucose <=> ADP + alpha-D-Glucose 6-phosphate (R01786, EC 2.7.1.2). Catalysed by glucokinase: V8247_03375.
* 5-Phosphoribosylamine <=> 5'-Phosphoribosylglycinamide. ATP + 5-Phosphoribosylamine + Glycine <=> ADP + Orthophosphate + 5'-Phosphoribosylglycinamide (R04144, EC 6.3.4.13). Catalysed by phosphoribosylamine---glycine ligase: purD (V8247_08470).
* 5'-Phosphoribosyl-N-formylglycinamide <=> 2-(Formamido)-N1-(5'-phosphoribosyl)acetamidine. ATP + 5'-Phosphoribosyl-N-formylglycinamide + L-Glutamine + H2O <=> ADP + Orthophosphate + 2-(Formamido)-N1-(5'-phosphoribosyl)acetamidine + L-Glutamate (R04463, EC 6.3.5.3). Catalysed by phosphoribosylformylglycinamidine synthase subunit PurQ / glutaminase: purQ.
* 2-(Formamido)-N1-(5'-phosphoribosyl)acetamidine <=> Aminoimidazole ribotide. ATP + 2-(Formamido)-N1-(5'-phosphoribosyl)acetamidine <=> ADP + Orthophosphate + Aminoimidazole ribotide (R04208, EC 6.3.3.1). Catalysed by phosphoribosylformylglycinamidine cyclo-ligase: purM (V8247_03025).
* 5-Carboxyamino-1-(5-phospho-D-ribosyl)imidazole <=> 1-(5-Phospho-D-ribosyl)-5-amino-4-imidazolecarboxylate (R07405, EC 5.4.99.18). Catalysed by 5-(carboxyamino)imidazole ribonucleotide mutase: purE (V8247_08475).
* 1-(5'-Phosphoribosyl)-5-amino-4-(N-succinocarboxamide)-imidazole <=> 1-(5'-Phosphoribosyl)-5-amino-4-imidazolecarboxamide. 1-(5'-Phosphoribosyl)-5-amino-4-(N-succinocarboxamide)-imidazole <=> Fumarate + 1-(5'-Phosphoribosyl)-5-amino-4-imidazolecarboxamide (R04559, EC 4.3.2.2). Catalysed by adenylosuccinate lyase: purB (V8247_08480).
* 1-(5'-Phosphoribosyl)-5-amino-4-imidazolecarboxamide <=> 1-(5'-Phosphoribosyl)-5-formamido-4-imidazolecarboxamide. 10-Formyltetrahydrofolate + 1-(5'-Phosphoribosyl)-5-amino-4-imidazolecarboxamide <=> Tetrahydrofolate + 1-(5'-Phosphoribosyl)-5-formamido-4-imidazolecarboxamide (R04560, EC 2.1.2.3). Catalysed by phosphoribosylaminoimidazolecarboxamide formyltransferase / IMP cyclohydrolase: purH.

Other genes on the map
* plsX (V8247_08790): phosphate acyltransferase [K03621; EC 2.3.1.274]

Modules complete in this genome
* Lysine biosynthesis, DAP aminotransferase pathway, aspartate => lysine (M00527)
* Valine/isoleucine biosynthesis, pyruvate => valine / 2-oxobutanoate => isoleucine (M00019)
* Cysteine biosynthesis, serine => cysteine (M00021)
* Shikimate pathway, phosphoenolpyruvate + erythrose-4P => chorismate (M00022)
* Tryptophan biosynthesis, chorismate => tryptophan (M00023)
* Leucine biosynthesis, 2-oxoisovalerate => 2-oxoisocaproate (M00432)
